Porphyrin and chlorophyll metabolism in Clostridioides difficile 630
Subsystem of Unconfirmed_Organism:_Clostridioides_difficile_630_SEED_model (opencobra/COBRA.papers), a genome-scale metabolic model of Clostridioides difficile 630. It holds 31 reactions and 24 genes.
The model file names no subsystems; reactions are grouped by the subsystem or pathway that their identifiers have in BiGG, VMH, KEGG or MetaCyc, so a group may be only a fragment of its pathway.

- S-Adenosyl-L-methionine + Precorrin 2 ⇌ S-Adenosyl-homocysteine + H+ + Precorrin 3A in the cytosol_0. S-Adenosyl-L-methionine:precorrin-4 C20-methyltransferase (EC 2.1.1.130), encoded by CDIF630_RS18730.
- S-Adenosyl-L-methionine + Cobalt-precorrin 4 ⇌ S-Adenosyl-homocysteine + H+ + Cobalt-precorrin 5 in the cytosol_0. cobalt-precorrin-4 methyltransferase (EC 2.1.1.133), encoded by CDIF630_RS18750.
- S-Adenosyl-L-methionine + Precorrin 4 ⇌ S-Adenosyl-homocysteine + H+ + Precorrin 5 in the cytosol_0. S-adenosyl-L-methionine:precorrin-4 C11 methyltransferase (EC 2.1.1.133), encoded by CDIF630_RS18750.
- S-Adenosyl-L-methionine + Precorrin 3B ⇌ S-Adenosyl-homocysteine + 2 H+ + Precorrin 4 in the cytosol_0. S-Adenosyl-L-methionine:precorrin-3B C17-methyltransferase (EC 2.1.1.131), encoded by CDIF630_RS18740.
- S-Adenosyl-L-methionine + Cobalt-precorrin 3 ⇌ S-Adenosyl-homocysteine + Cobalt-precorrin 4 in the cytosol_0. precorrin-3B C17-methyltransferase (EC 2.1.1.131), encoded by CDIF630_RS18740.
- H2O + Cobalt-precorrin 5 ⇌ Acetaldehyde + Cobalt-precorrin 5B in the cytosol_0. cobalt precorrin 5A acylhydrolase (EC 3.7.1.12), encoded by cbiG.
- 2 5-Aminolevulinate → 2 H2O + H+ + Porphobilinogen in the cytosol_0. 5 aminolevulinate hydro lyase adding 5 aminolevulinate and cyclizing porphobilinogen forming (EC 4.2.1.24), encoded by CDIF630_RS18715 or hemB.
- H2O + 4 Porphobilinogen → 4 NH3 + Hydroxymethylbilane in the cytosol_0. porphobilinogen 4 2 carboxyethyl 3 carboxymethylpyrrol 2 ylmethyltransferase hydrolysing (EC 2.5.1.61, 4.3.1.8), encoded by CDIF630_RS18725.
- Hydroxymethylbilane ⇌ H2O + UroporphyrinogenIII in the cytosol_0. Hydroxymethylbilane hydro-lyase(cyclizing) (EC 4.2.1.75), encoded by CDIF630_RS18720.
- H+ + L-Threonine phosphate → CO2 + (R)-1-Aminopropan-2-yl phosphate in the cytosol_0. L-threonine-O-3-phosphate carboxy-lyase (EC 4.1.1.81), encoded by CDIF630_RS18780.
- ATP + (R)-1-Aminopropan-2-yl phosphate + Adenosylcobyric acid ⇌ ADP + Phosphate + H+ + Adenosyl cobinamide phosphate in the cytosol_0. adenosylcobyric acid:(R)-1-aminopropan-2-yl phosphate ligase (EC 6.3.1.10), encoded by CDIF630_RS18785 or WP_011861967.1.
- ATP + Adenosyl cobinamide ⇌ ADP + H+ + Adenosyl cobinamide phosphate in the cytosol_0. Adenosyl cobinamide kinase (EC 2.7.1.156), encoded by CDIF630_RS18810.
- GTP + Adenosyl cobinamide phosphate ⇌ PPi + H+ + Adenosylcobinamide-GDP in the cytosol_0. Adenosyl cobinamide phosphate guanyltransferase (EC 2.7.7.62), encoded by CDIF630_RS18810.
- alpha-Ribazole + Adenosylcobinamide-GDP ⇌ H+ + GMP + Calomide in the cytosol_0. Adenosylcobalamin 5'-phosphate synthase (EC 2.7.8.26), encoded by CDIF630_RS18805.
- GTP + Adenosyl cobinamide ⇌ GDP + H+ + Adenosyl cobinamide phosphate in the cytosol_0. rxn04413 (EC 2.7.1.156), encoded by CDIF630_RS18810.
- 4 H2O + 4 ATP + 4 L-Glutamine + Adenosyl cobyrinate diamide ⇌ 4 ADP + 4 Phosphate + 4 L-Glutamate + 4 H+ + Adenosylcobyric acid in the cytosol_0. adenosylcobyric acid synthase (glutamine-hydrolysing) (EC 6.3.5.10), encoded by CDIF630_RS18795.
- ATP + L-Glutamate + tRNA-Glu → PPi + AMP + H+ + L-Glutamyl-tRNA-Glu in the cytosol_0. L-Glutamate:tRNA(Glu) ligase (AMP-forming) (EC 6.1.1.17, 6.1.1.24), encoded by CDIF630_RS00545.
- 2 H2O + 2 ATP + 2 L-Glutamine + Cobyrinate ⇌ 2 ADP + 2 Phosphate + 2 L-Glutamate + 2 H+ + Cob(II)yrinate diamide in the cytosol_0. cobyrinate L glutamine amido ligase ADP forming (EC 6.3.5.11), encoded by WP_011861968.1.
- 1-Aminopropan-2-ol + Adenosylcobyric acid ⇌ H2O + Adenosyl cobinamide in the cytosol_0. adenosylcobinamide amidohydrolase (EC 3.5.1.90), encoded by KNZ77_RS05805 or WP_011861815.1.
- ATP + 1-Aminopropan-2-ol + Adenosylcobyric acid ⇌ ADP + Phosphate + H+ + Adenosyl cobinamide in the cytosol_0. adenosylcobyric acid:(R)-1-aminopropan-2-ol ligase (ADP-forming) (EC 6.3.1.10), encoded by WP_011861967.1 or CDIF630_RS18785.
- 2 H+ + Cobalt-precorrin 8 ⇌ Cobyrinate in the cytosol_0. precorrin-8X methylmutase (EC 5.4.1.2, 5.4.99.60), encoded by CDIF630_RS18770 or KNZ77_RS11375.
- O2 + 2 H+ + CoproporphyrinogenIII ⇌ 2 H2O + 2 CO2 + ProtoporphyrinogenIX in the cytosol_0. Coproporphyrinogen:oxygen oxidoreductase(decarboxylating) (EC 1.3.3.3), encoded by CDIF630_RS13635.
- Nicotinate ribonucleotide + Dimethylbenzimidazole ⇌ H+ + Niacin + alpha-Ribazole 5'-phosphate in the cytosol_0. Nicotinate nucleotide dimethylbenzimidazole phospho D ribosyltransferase (EC 2.4.2.21), encoded by cobT or CDIF630_RS18815.
- H2O + alpha-Ribazole 5'-phosphate → Phosphate + alpha-Ribazole in the cytosol_0. alpha-ribazole 5-phosphate phosphatase (EC 3.1.3.73), encoded by CDIF630_RS18800.
- 3 H+ + Precorrin 8 ⇌ Hydrogenobyrinate in the cytosol_0. Precorrin 8X 11,12-methylmutase (EC 5.4.1.2, 5.4.99.61), encoded by CDIF630_RS18770 or KNZ77_RS11375.
- 4 CO2 + CoproporphyrinogenIII → UroporphyrinogenIII + 4 H+ in the cytosol_0. Uroporphyrinogen-III carboxy-lyase (EC 4.1.1.37), encoded by unknown gene.
- Precorrin 2 + NAD → Sirohydrochlorin + 2 H+ + NADH in the cytosol_0. S-Adenosyl-L-methionine:uroporphyrin-III C-methyltransferase (EC 1.3.1.76), encoded by unknown gene.
- Fe2+ + Sirohydrochlorin → 2 H+ + Siroheme in the cytosol_0. S-Adenosyl-L-methionine:uroporphyrin-III C-methyltransferase (EC 4.99.1.4), encoded by unknown gene.
- H+ + ATP + Cobinamide → Triphosphate + Adenosyl cobinamide in the cytosol_0. ATP:cobinamide Cobeta-adenosyltransferase (EC 2.5.1.17), encoded by unknown gene.
- Heme + 2 H+ → Fe2+ + Protoporphyrin in the cytosol_0. protoheme ferro lyase protoporphyrin forming (EC 4.99.1.1), encoded by unknown gene.
- 6 H2O + 2 Protoporphyrin → 3 O2 + 2 ProtoporphyrinogenIX in the cytosol_0. Protoporphyrinogen-IX:oxygen oxidoreductase (EC 1.3.3.4), encoded by unknown gene.